EMBL GEMs Cellulosimicrobium cellulans JZ5: Citric Acid Cycle
Organism: Cellulosimicrobium cellulans JZ5
14 reactions and 19 genes.
The model file names no subsystems; reactions are grouped by the subsystem or pathway that their identifiers have in BiGG, VMH, KEGG or MetaCyc, so a group may be only a fragment of its pathway.

1. Oxoglutarate dehydrogenase (dihydrolipoamide S-succinyltransferase) (AKGDb), EC 2.3.1.61
   CoA + S Succinyldihydrolipoamide => Succinyl-CoA + Dihydrolipoamide  (cytosol)
   Genes: WP_069386227.1 or WP_069388152.1

2. Succinyl-CoA synthetase (ADP-forming) (SUCOAS), EC 6.2.1.5
   ATP + CoA + Succinate <=> ADP + Phosphate + Succinyl-CoA  (cytosol)
   Genes: WP_069387545.1 and WP_069387546.1

3. Fumarate reductase (FRD3), EC 1.3.99.1
   2-Demethylmenaquinol 8 + Fumarate => 2-Demethylmenaquinone 8 + Succinate  (cytosol)
   Genes: WP_069385610.1 and WP_069385611.1 and WP_069385612.1 and WP_083259558.1

4. Fumarase (FUM), EC 4.2.1.2
   Fumarate + H2O <=> L-Malate  (cytosol)
   Genes: WP_069386291.1

5. Malate dehydrogenase (MDH), EC 1.1.1.37
   L-Malate + NAD+ <=> H+ + NADH + Oxaloacetate  (cytosol)
   Genes: WP_069386895.1 or WP_069387219.1 or WP_083260100.1

6. Citrate synthase (CS), EC 2.3.3.3
   Acetyl-CoA + H2O + Oxaloacetate => Citrate + CoA + H+  (cytosol)
   Genes: WP_069386654.1 or WP_069388018.1

7. Aconitase (ACONT), EC 4.2.1.3
   Citrate <=> Isocitrate  (cytosol)
   Genes: WP_069387115.1

8. Isocitrate dehydrogenase (NADP) (ICDHyr), EC 1.1.1.42
   Isocitrate + NADP+ <=> 2-Oxoglutarate + CO2 + NADPH  (cytosol)
   Genes: WP_069387218.1

9. 2 oxoglutarate decarboxylase (OXGDC), EC 4.1.1.71
   2-Oxoglutarate + H+ => CO2 + Succinic semialdehyde  (cytosol)
   Genes: WP_069387707.1

10. Citrate lyase (CITL), EC 4.1.3.6
   Citrate => Acetate + Oxaloacetate  (cytosol)
   Genes: WP_069387344.1

11. Malate dehydrogenase (ubiquinone 8 as acceptor) (MDH2)
   L-Malate + Ubiquinone-8 => Oxaloacetate + Ubiquinol-8  (cytosol)
   Genes: WP_083259841.1

12. Malate dehydrogenase (menaquinone 8 as acceptor) (MDH3)
   L-Malate + Menaquinone 8 => Menaquinol 8 + Oxaloacetate  (cytosol)
   Genes: WP_083259841.1

13. Fumarate reductase (FRD2)
   Fumarate + Menaquinol 8 => Menaquinone 8 + Succinate  (cytosol)
   Genes: WP_069385610.1 and WP_069385611.1 and WP_069385612.1 and WP_083259558.1

14. Succinate dehydrogenase (SUCD1), EC 1.3.5.1
   FADH2 + Fumarate => FAD + Succinate  (cytosol)
   Genes: WP_069385610.1 and WP_069385611.1 and WP_069385612.1 and WP_083259558.1